Glycerophospholipid metabolism in Brevibacillus brevis NBRC 100599 (part 1 of 2)
Subsystem of AGORA 1.03 Brevibacillus brevis NBRC 100599, a genome-scale metabolic model of Brevibacillus brevis NBRC 100599. It holds 178 reactions and 31 genes.

- 14-methyl-hexa-decanoyl-ACP + CoA <-> acyl carrier protein + fa12coa,Anteiso-C17:0 CoA Anteisoheptadecanoyl-CoA in the cytosol. 14-methyl-hexa-decanoyl-ACP[acyl-carrier-protein] transferase, encoded by g.1051.peg.3266 or g.1051.peg.2207 or g.1051.peg.2385 or g.1051.peg.2891.
- 2-methylbutanoyl-CoA(4-) + acyl carrier protein <-> 2-methylbutanoyl-ACP,2-methylbutyryl-ACP + CoA in the cytosol. 2-methylbutanoyl-CoA[acyl-carrier-protein] transferase, encoded by g.1051.peg.2891 or g.1051.peg.2385 or g.1051.peg.2207 or g.1051.peg.3266.
- 12-methyl-tetra-decanoyl-ACP + CoA <-> acyl carrier protein + fa4coa,Anteiso-C15:0 CoA Anteisopentadecanoyl-CoA in the cytosol. 12-methyl-tetra-decanoyl-ACP[acyl-carrier-protein] transferase, encoded by g.1051.peg.2207 or g.1051.peg.3266 or g.1051.peg.2891 or g.1051.peg.2385.
- acyl carrier protein + isobutyryl-CoA(4-) <-> 2-methylpropionyl-ACP,isobutyryl-ACP + CoA in the cytosol. 2-methylpropionyl-CoA[acyl-carrier-protein] transferase, encoded by g.1051.peg.2385 or g.1051.peg.2891 or g.1051.peg.3266 or g.1051.peg.2207.
- 14-methyl-pentadecanoyl-ACP + CoA <-> acyl carrier protein + fa6coa,Iso-C16:0 CoA Isohexadecanoyl-CoA in the cytosol. 14-methyl-pentadecanoyl-ACP[acyl-carrier-protein] transferase, encoded by g.1051.peg.2207 or g.1051.peg.3266 or g.1051.peg.2891 or g.1051.peg.2385.
- 15-methyl-hexa-decanoyl-ACP + CoA <-> acyl carrier protein + fa11coa, Iso-C17:0 CoA Isoheptadecanoyl-CoA in the cytosol. 15-methyl-hexa-decanoyl-ACP[acyl-carrier-protein] transferase, encoded by g.1051.peg.2891 or g.1051.peg.2385 or g.1051.peg.2207 or g.1051.peg.3266.
- 13-methyl-tetra-decanoyl-ACP + CoA <-> acyl carrier protein + fa3coa,Iso-C15:0 CoA Isopentadecanoyl-CoA in the cytosol. 13-methyl-tetra-decanoyl-ACP[acyl-carrier-protein] transferase, encoded by g.1051.peg.3266 or g.1051.peg.2207 or g.1051.peg.2385 or g.1051.peg.2891.
- 12-methyl-tridecanoyl-ACP + CoA <-> acyl carrier protein + fa1coa,Iso-C14:0 CoA Isotetradecanoyl-CoA in the cytosol. 12-methyl-tridecanoyl-ACP[acyl-carrier-protein] transferase, encoded by g.1051.peg.2385 or g.1051.peg.2891 or g.1051.peg.3266 or g.1051.peg.2207.
- acyl carrier protein + Isovaleryl-CoA <-> 3-methylbutanoyl-ACP,isovaleryl-ACP + CoA in the cytosol. 3-methylbutanoyl-CoA[acyl-carrier-protein] transferase, encoded by g.1051.peg.2385 or g.1051.peg.2891 or g.1051.peg.3266 or g.1051.peg.2207.
- CoA + Palmitoyl-ACP (n-C16:0ACP) <-> acyl carrier protein + Palmitoyl-CoA (n-C16:0CoA) in the cytosol. hexadecanoyl-ACP[acyl-carrier-protein] transferase, encoded by g.1051.peg.2207 or g.1051.peg.3266 or g.1051.peg.2891 or g.1051.peg.2385.
- CoA + Octadecanoyl-ACP (n-C18:0ACP) <-> acyl carrier protein + Stearoyl-CoA (n-C18:0CoA) in the cytosol. stearyl-ACP[acyl-carrier-protein] transferase, encoded by g.1051.peg.3266 or g.1051.peg.2207 or g.1051.peg.2385 or g.1051.peg.2891.
- CoA + Myristoyl-ACP (n-C14:0ACP) <-> acyl carrier protein + Tetradecanoyl-CoA (n-C14:0CoA) in the cytosol. tetradecanoyl-ACP[acyl-carrier-protein] transferase, encoded by g.1051.peg.2207 or g.1051.peg.3266 or g.1051.peg.2891 or g.1051.peg.2385.
- 1-tetradecanoyl-sn-glycerol 3-phosphate + Tetradecanoyl-CoA (n-C14:0CoA) -> CoA + 1,2-ditetradecanoyl-sn-glycerol 3-phosphate in the cytosol. myristoyl-1-acylglycerol-3-phosphate O-acyltransferase, encoded by g.1051.peg.1997.
- CTP + H+ + 1,2-ditetradecanoyl-sn-glycerol 3-phosphate -> CDP-1,2-ditetradecanoylglycerol + Diphosphate in the cytosol. CDP-diacylglycerol synthetase (n-C14:0) (EC 2.7.7.41), encoded by g.1051.peg.2178.
- CDP-1,2-ditetradecanoylglycerol + Glycerol 3-phosphate -> CMP + H+ + Phosphatidylglycerophosphate (ditetradecanoyl, n-C14:0) in the cytosol. Phosphatidylglycerol synthase (n-C14:0), encoded by g.1051.peg.4202 or g.1051.peg.2117.
- CDP-1,2-ditetradecanoylglycerol + L-serine -> CMP + H+ + phosphatidylserine (ditetradecanoyl, n-C14:0) in the cytosol. Phosphatidylserine syntase (n-C14:0), encoded by g.1051.peg.1973.
- H+ + phosphatidylserine (ditetradecanoyl, n-C14:0) -> CO2 + phosphatidylethanolamine (ditetradecanoyl, n-C14:0) in the cytosol. Phosphatidylserine decarboxylase (n-C14:0), encoded by g.1051.peg.5069.
- 1-octadecanoyl-sn-glycerol 3-phosphate + Stearoyl-CoA (n-C18:0CoA) -> CoA + 1,2-dioctadecanoyl-sn-glycerol 3-phosphate in the cytosol. stearoyl-1-acylglycerol-3-phosphate O-acyltransferase, encoded by g.1051.peg.1997.
- CTP + H+ + 1,2-dioctadecanoyl-sn-glycerol 3-phosphate -> CDP-1,2-dioctadecanoylglycerol + Diphosphate in the cytosol. CDP-diacylglycerol synthetase (n-C18:0) (EC 2.7.7.41), encoded by g.1051.peg.2178.
- CDP-1,2-dioctadecanoylglycerol + Glycerol 3-phosphate -> CMP + H+ + Phosphatidylglycerophosphate (dioctadecanoyl, n-C18:0) in the cytosol. Phosphatidylglycerol synthase (n-C18:0) (EC 2.7.8.5), encoded by g.1051.peg.4202 or g.1051.peg.2117.
- H2O + Phosphatidylglycerophosphate (dioctadecanoyl, n-C18:0) -> Phosphatidylglycerol (dioctadecanoyl, n-C18:0) + phosphate in the cytosol. phosphatidylglycerol phosphate phosphatase (n-C18:0) (EC 3.1.3.27), encoded by unknown gene.
- 2 Phosphatidylglycerol (dioctadecanoyl, n-C18:0) <-> cardiolipin (tetraoctadecanoyl, n-C18:0) + Glycerol in the cytosol. stearoyl-cardiolipin synthase, encoded by g.1051.peg.5648.
- 2 Phosphatidylglycerol (ditetradecanoyl, n-C14:0) <-> cardiolipin (tetratetradecanoyl, n-C14:0) + Glycerol in the cytosol. myristoyl-cardiolipin synthase, encoded by g.1051.peg.5648.
- 2 Phosphatidylglycerol (dihexadecanoyl, n-C16:0) <-> cardiolipin (tetrahexadecanoyl, n-C16:0) + Glycerol in the cytosol. palmitoyl-cardiolipin synthase, encoded by g.1051.peg.5648.
- 2 Phosphatidylglycerol (12-methyl-tetradecanoyl, anteiso-C15) <-> cardiolipin (12-methyl-tetradecanoyl, anteiso-C15) + Glycerol in the cytosol. anteisopentadecanoyl-cardiolipin synthase, encoded by g.1051.peg.5648.
- 2 Phosphatidylglycerol (14-methyl-hexadecanoyl, anteiso-C17) <-> cardiolipin (14-methyl-hexadecanoyl, anteiso-C17) + Glycerol in the cytosol. anteisoheptadecanoyl-cardiolipin synthase, encoded by g.1051.peg.5648.
- 2 Phosphatidylglycerol (12-methyltridecanoyl, iso-C14) <-> cardiolipin (12-methyl-tridecanoyl, iso-C14) + Glycerol in the cytosol. isotetradecanoyl-cardiolipin synthase, encoded by g.1051.peg.5648.
- 2 Phosphatidylglycerol (13-methyltetradecanoyl, iso-C15) <-> cardiolipin (13-methyl-tetradecanoyl, iso-C15) + Glycerol in the cytosol. isopentadecanoyl-cardiolipin synthase, encoded by g.1051.peg.5648.
- 2 Phosphatidylglycerol (14-methylpentadecanoyl, iso-C16) <-> cardiolipin (14-methyl-pentadecanoyl, iso-C16) + Glycerol in the cytosol. isohexadecanoyl-cardiolipin synthase, encoded by g.1051.peg.5648.
- 2 Phosphatidylglycerol (15-methyl-hexadecanoyl, iso-C17) <-> cardiolipin (15-methyl-hexadecanoyl, iso-C17) + Glycerol in the cytosol. isoheptadecanoyl-cardiolipin synthase, encoded by g.1051.peg.5648.
- ATP + Glycerol -> ADP + Glycerol 3-phosphate + H+ in the cytosol. Glycerol Kinase (EC 2.7.1.30), encoded by g.1051.peg.4035 or g.1051.peg.3596.
- Dodecanoyl-ACP (n-C12:0ACP) + Glycerol 3-phosphate -> 1-acyl-sn-glycerol 3-phosphate(2-) + acyl carrier protein in the cytosol. glycerol-3-phosphate acyltransferase (C12:0) (EC 2.3.1.15), encoded by g.1051.peg.1049 and g.1051.peg.2095.
- 1-acyl-sn-glycerol 3-phosphate(2-) + Dodecanoyl-ACP (n-C12:0ACP) -> acyl carrier protein + 1,2-didodecanoyl-sn-glycerol 3-phosphate in the cytosol. 1-tetradecanoyl-sn-glycerol 3-phosphate O-acyltransferase (n-C12:0) (EC 2.3.1.51), encoded by g.1051.peg.1997.
- CTP + H+ + 1,2-didodecanoyl-sn-glycerol 3-phosphate -> CDP-1,2-didodecanoylglycerol + Diphosphate in the cytosol. CDP-diacylglycerol synthetase (n-C12:0) (EC 2.7.7.41), encoded by g.1051.peg.2178.
- CDP-1,2-didodecanoylglycerol + Glycerol 3-phosphate -> CMP + H+ + Phosphatidylglycerophosphate (didodecanoyl, n-C12:0) in the cytosol. Phosphatidylglycerol synthase (n-C12:0) (EC 2.7.8.5), encoded by g.1051.peg.2117 or g.1051.peg.4202.
- CDP-1,2-didodecanoylglycerol + L-serine -> CMP + H+ + phosphatidylserine (didodecanoyl, n-C12:0) in the cytosol. Phosphatidylserine syntase (n-C12:0) (EC 2.7.8.8), encoded by g.1051.peg.1973.
- H+ + phosphatidylserine (didodecanoyl, n-C12:0) -> CO2 + phosphatidylethanolamine (didodecanoyl, n-C12:0) in the cytosol. Phosphatidylserine decarboxylase (n-C12:0) (EC 4.1.1.65), encoded by g.1051.peg.5069.
- 1-acyl-sn-glycerol 3-phosphate(2-) + H2O -> laurate + Glycerol 3-phosphate + H+ in the cytosol. Lysophospholipase L1 (2-acylglycerophosphotidate, n-C12:0), encoded by g.1051.peg.3328.
- Glycerol 3-phosphate + Myristoyl-ACP (n-C14:0ACP) -> 1-tetradecanoyl-sn-glycerol 3-phosphate + acyl carrier protein in the cytosol. glycerol-3-phosphate acyltransferase (C14:0) (EC 2.3.1.15), encoded by g.1051.peg.1049 and g.1051.peg.2095.
- 1-tetradecanoyl-sn-glycerol 3-phosphate + Myristoyl-ACP (n-C14:0ACP) -> acyl carrier protein + 1,2-ditetradecanoyl-sn-glycerol 3-phosphate in the cytosol. 1-tetradecanoyl-sn-glycerol 3-phosphate O-acyltransferase (n-C14:0) (EC 2.3.1.51), encoded by g.1051.peg.1997.
- 1-tetradecanoyl-sn-glycerol 3-phosphate + H2O -> Glycerol 3-phosphate + H+ + tetradecanoate (n-C14:0) in the cytosol. Lysophospholipase L1 (2-acylglycerophosphotidate, n-C14:0), encoded by g.1051.peg.3328.
- Glycerol 3-phosphate + cis-tetradec-7-enoyl-[acyl-carrier protein] (n-C14:1) -> 1-tetradec-7-enoyl-sn-glycerol 3-phosphate + acyl carrier protein in the cytosol. glycerol-3-phosphate acyltransferase (C14:1) (EC 2.3.1.15), encoded by g.1051.peg.2095 and g.1051.peg.1049.
- 1-tetradec-7-enoyl-sn-glycerol 3-phosphate + cis-tetradec-7-enoyl-[acyl-carrier protein] (n-C14:1) -> acyl carrier protein + 1,2-ditetradec-7-enoyl-sn-glycerol 3-phosphate in the cytosol. 1-tetradec-7-enoyl-sn-glycerol 3-phosphate O-acyltransferase (n-C14:1) (EC 2.3.1.51), encoded by g.1051.peg.1997.
- CTP + H+ + 1,2-ditetradec-7-enoyl-sn-glycerol 3-phosphate -> CDP-1,2-ditetradec-7-enoylglycerol + Diphosphate in the cytosol. CDP-diacylglycerol synthetase (n-C14:1) (EC 2.7.7.41), encoded by g.1051.peg.2178.
- CDP-1,2-ditetradec-7-enoylglycerol + Glycerol 3-phosphate -> CMP + H+ + Phosphatidylglycerophosphate (ditetradec-7-enoyl, n-C14:1) in the cytosol. Phosphatidylglycerol synthase (n-C14:1), encoded by g.1051.peg.2117 or g.1051.peg.4202.
- CDP-1,2-ditetradec-7-enoylglycerol + L-serine -> CMP + H+ + phosphatidylserine (ditetradec-7-enoyl, n-C14:1) in the cytosol. Phosphatidylserine syntase (n-C14:1), encoded by g.1051.peg.1973.
- H+ + phosphatidylserine (ditetradec-7-enoyl, n-C14:1) -> CO2 + phosphatidylethanolamine (ditetradec-7-enoyl, n-C14:1) in the cytosol. Phosphatidylserine decarboxylase (n-C14:1), encoded by g.1051.peg.5069.
- 1-tetradec-7-enoyl-sn-glycerol 3-phosphate + H2O -> Glycerol 3-phosphate + H+ + tetradecenoate (n-C14:1) in the cytosol. Lysophospholipase L1 (2-acylglycerophosphotidate, n-C14:1), encoded by g.1051.peg.3328.
- Glycerol 3-phosphate + Palmitoyl-ACP (n-C16:0ACP) -> 1-hexadecanoyl-sn-glycerol 3-phosphate + acyl carrier protein in the cytosol. glycerol-3-phosphate acyltransferase (C16:0) (EC 2.3.1.15), encoded by g.1051.peg.1049 and g.1051.peg.2095.
- 1-hexadecanoyl-sn-glycerol 3-phosphate + Palmitoyl-CoA (n-C16:0CoA) -> CoA + 1,2-dihexadecanoyl-sn-glycerol 3-phosphate in the cytosol. palmitoyl-1-acylglycerol-3-phosphate O-acyltransferase, encoded by g.1051.peg.1997.
- CTP + H+ + 1,2-dihexadecanoyl-sn-glycerol 3-phosphate -> CDP-1,2-dihexadecanoylglycerol + Diphosphate in the cytosol. CDP-diacylglycerol synthetase (n-C16:0) (EC 2.7.7.41), encoded by g.1051.peg.2178.
- CDP-1,2-dihexadecanoylglycerol + Glycerol 3-phosphate -> CMP + H+ + Phosphatidylglycerophosphate (dihexadecanoyl, n-C16:0) in the cytosol. Phosphatidylglycerol synthase (n-C16:0) (EC 2.7.8.5), encoded by g.1051.peg.4202 or g.1051.peg.2117.
- CDP-1,2-dihexadecanoylglycerol + L-serine -> CMP + H+ + phosphatidylserine (dihexadecanoyl, n-C16:0) in the cytosol. Phosphatidylserine syntase (n-C16:0) (EC 2.7.8.8), encoded by g.1051.peg.1973.
- H+ + phosphatidylserine (dihexadecanoyl, n-C16:0) -> CO2 + phosphatidylethanolamine (dihexadecanoyl, n-C16:0) in the cytosol. Phosphatidylserine decarboxylase (n-C16:0) (EC 4.1.1.65), encoded by g.1051.peg.5069.
- 1-hexadecanoyl-sn-glycerol 3-phosphate + Palmitoyl-ACP (n-C16:0ACP) -> acyl carrier protein + 1,2-dihexadecanoyl-sn-glycerol 3-phosphate in the cytosol. 1-hexadecanoyl-sn-glycerol 3-phosphate O-acyltransferase (n-C16:0) (EC 2.3.1.51), encoded by g.1051.peg.1997.
- 1-hexadecanoyl-sn-glycerol 3-phosphate + H2O -> Glycerol 3-phosphate + H+ + Hexadecanoate (n-C16:0) in the cytosol. Lysophospholipase L1 (2-acylglycerophosphotidate, n-C16:0), encoded by g.1051.peg.3328.
- Glycerol 3-phosphate + cis-hexadec-9-enoyl-[acyl-carrier protein] (n-C16:1) -> 1-hexadec-9-enoyl-sn-glycerol 3-phosphate + acyl carrier protein in the cytosol. glycerol-3-phosphate acyltransferase (C16:1) (EC 2.3.1.15), encoded by g.1051.peg.2095 and g.1051.peg.1049.
- 1-hexadec-9-enoyl-sn-glycerol 3-phosphate + cis-hexadec-9-enoyl-[acyl-carrier protein] (n-C16:1) -> acyl carrier protein + 1,2-dihexadec-9-enoyl-sn-glycerol 3-phosphate in the cytosol. 1-hexadec-7-enoyl-sn-glycerol 3-phosphate O-acyltransferase (n-C16:1) (EC 2.3.1.51), encoded by g.1051.peg.1997.
- CTP + H+ + 1,2-dihexadec-9-enoyl-sn-glycerol 3-phosphate -> CDP-1,2-dihexadec-9-enoylglycerol + Diphosphate in the cytosol. CDP-diacylglycerol synthetase (n-C16:1) (EC 2.7.7.41), encoded by g.1051.peg.2178.
- CDP-1,2-dihexadec-9-enoylglycerol + Glycerol 3-phosphate -> CMP + H+ + Phosphatidylglycerophosphate (dihexadec-9-enoyl, n-C16:1) in the cytosol. Phosphatidylglycerol synthase (n-C16:1) (EC 2.7.8.5), encoded by g.1051.peg.2117 or g.1051.peg.4202.
- CDP-1,2-dihexadec-9-enoylglycerol + L-serine -> CMP + H+ + phosphatidylserine (dihexadec-9-enoyl, n-C16:1) in the cytosol. Phosphatidylserine syntase (n-C16:1) (EC 2.7.8.8), encoded by g.1051.peg.1973.
- H+ + phosphatidylserine (dihexadec-9-enoyl, n-C16:1) -> CO2 + phosphatidylethanolamine (dihexadec-9enoyl, n-C16:1) in the cytosol. Phosphatidylserine decarboxylase (n-C16:1) (EC 4.1.1.65), encoded by g.1051.peg.5069.
- 1-hexadec-9-enoyl-sn-glycerol 3-phosphate + H2O -> Glycerol 3-phosphate + H+ + Hexadecenoate (n-C16:1) in the cytosol. Lysophospholipase L1 (2-acylglycerophosphotidate, n-C16:1), encoded by g.1051.peg.3328.
- Glycerol 3-phosphate + Octadecanoyl-ACP (n-C18:0ACP) -> 1-octadecanoyl-sn-glycerol 3-phosphate + acyl carrier protein in the cytosol. glycerol-3-phosphate acyltransferase (C18:0) (EC 2.3.1.15), encoded by g.1051.peg.2095 and g.1051.peg.1049.
- 1-octadecanoyl-sn-glycerol 3-phosphate + Octadecanoyl-ACP (n-C18:0ACP) -> acyl carrier protein + 1,2-dioctadecanoyl-sn-glycerol 3-phosphate in the cytosol. 1-octadecanoyl-sn-glycerol 3-phosphate O-acyltransferase (n-C18:0) (EC 2.3.1.51), encoded by g.1051.peg.1997.
- 1-octadecanoyl-sn-glycerol 3-phosphate + H2O -> Glycerol 3-phosphate + H+ + octadecanoate (n-C18:0) in the cytosol. Lysophospholipase L1 (2-acylglycerophosphotidate, n-C18:0), encoded by g.1051.peg.3328.
- Glycerol 3-phosphate + cis-octadec-11-enoyl-[acyl-carrier protein] (n-C18:1) -> 1-octadec-11-enoyl-sn-glycerol 3-phosphate + acyl carrier protein in the cytosol. glycerol-3-phosphate acyltransferase (C18:1) (EC 2.3.1.15), encoded by g.1051.peg.1049 and g.1051.peg.2095.
- 1-octadec-11-enoyl-sn-glycerol 3-phosphate + cis-octadec-11-enoyl-[acyl-carrier protein] (n-C18:1) -> acyl carrier protein + 1,2-dioctadec-11-enoyl-sn-glycerol 3-phosphate in the cytosol. 1-octadec-7-enoyl-sn-glycerol 3-phosphate O-acyltransferase (n-C18:1) (EC 2.3.1.51), encoded by g.1051.peg.1997.
- CTP + H+ + 1,2-dioctadec-11-enoyl-sn-glycerol 3-phosphate -> CDP-1,2-dioctadec-11-enoylglycerol + Diphosphate in the cytosol. CDP-diacylglycerol synthetase (n-C18:1) (EC 2.7.7.41), encoded by g.1051.peg.2178.
- CDP-1,2-dioctadec-11-enoylglycerol + Glycerol 3-phosphate -> CMP + H+ + Phosphatidylglycerophosphate (dioctadec-11-enoyl, n-C18:1) in the cytosol. Phosphatidylglycerol synthase (n-C18:1) (EC 2.7.8.5), encoded by g.1051.peg.2117 or g.1051.peg.4202.
- CDP-1,2-dioctadec-11-enoylglycerol + L-serine -> CMP + H+ + phosphatidylserine (dioctadec-11-enoyl, n-C18:1) in the cytosol. Phosphatidylserine syntase (n-C18:1) (EC 2.7.8.8), encoded by g.1051.peg.1973.
- H+ + phosphatidylserine (dioctadec-11-enoyl, n-C18:1) -> CO2 + phosphatidylethanolamine (dioctadec-11-enoyl, n-C18:1) in the cytosol. Phosphatidylserine decarboxylase (n-C18:1) (EC 4.1.1.65), encoded by g.1051.peg.5069.
- 1-octadec-11-enoyl-sn-glycerol 3-phosphate + H2O -> Glycerol 3-phosphate + H+ + octadecenoate (n-C18:1) in the cytosol. Lysophospholipase L1 (2-acylglycerophosphotidate, n-C18:1), encoded by g.1051.peg.3328.
- fa4coa,Anteiso-C15:0 CoA Anteisopentadecanoyl-CoA + Glycerol 3-phosphate + H+ -> 1-anteisopentadecanoyl-sn-glycerol 3-phosphate (12-methyl-tetradecanoyl, anteiso-C15) + CoA in the cytosol. anteisopentadecanoyl-glycerol-3-phosphate O-acyltransferase, encoded by g.1051.peg.2095 and g.1051.peg.1049.
- 1-anteisopentadecanoyl-sn-glycerol 3-phosphate (12-methyl-tetradecanoyl, anteiso-C15) + fa4coa,Anteiso-C15:0 CoA Anteisopentadecanoyl-CoA -> CoA + H+ + 1,2-dianteisopentadecanoyl-sn-glycerol 3-phosphate (12-methyl-tetradecanoyl, anteiso-C15) in the cytosol. anteisopentadecanoyl-1-acylglycerol-3-phosphate O-acyltransferase, encoded by g.1051.peg.1997.
- CTP + H+ + 1,2-dianteisopentadecanoyl-sn-glycerol 3-phosphate (12-methyl-tetradecanoyl, anteiso-C15) -> CDP-1,2-dianteisopentadecanoylglycerol (12-methyl-tetradecanoyl, anteiso-C15) + Diphosphate in the cytosol. anteisopentadecanoyl-phosphatidate cytidylyltransferase, encoded by g.1051.peg.2178.
- CDP-1,2-dianteisopentadecanoylglycerol (12-methyl-tetradecanoyl, anteiso-C15) + Glycerol 3-phosphate -> CMP + H+ + Phosphatidylglycerophosphate (12-methyl-tetradecanoyl, anteiso-C15) in the cytosol. anteisopentadecanoyl-CDPdiacylglycerolsn-glycerol-3-phosphate 3-phosphatidyltransferase, encoded by g.1051.peg.2117 or g.1051.peg.4202.
- CDP-1,2-dianteisopentadecanoylglycerol (12-methyl-tetradecanoyl, anteiso-C15) + L-serine -> CMP + H+ + Phosphatidylserine (12-methyl-tetradecanoyl, anteiso-C15) in the cytosol. anteisopentadecanoyl-CDPdiacylglycerol-serine O-phosphatidyltransferase, encoded by g.1051.peg.1973.
- H+ + Phosphatidylserine (12-methyl-tetradecanoyl, anteiso-C15) -> CO2 + Phosphatidylethanolamine (12-methyl-tetradecanoyl, anteiso-C15) in the cytosol. anteisopentadecanoyl-phosphatidylserine decarboxylase, encoded by g.1051.peg.5069.
- fa12coa,Anteiso-C17:0 CoA Anteisoheptadecanoyl-CoA + Glycerol 3-phosphate -> 1-anteisoheptadecanoyl-sn-glycerol 3-phosphate (14-methyl-hexadecanoyl, anteiso-C17) + CoA in the cytosol. anteisoheptadecanoyl-glycerol-3-phosphate O-acyltransferase, encoded by g.1051.peg.1049 and g.1051.peg.2095.
- 1-anteisoheptadecanoyl-sn-glycerol 3-phosphate (14-methyl-hexadecanoyl, anteiso-C17) + fa12coa,Anteiso-C17:0 CoA Anteisoheptadecanoyl-CoA -> CoA + 1,2-dianteisoheptadecanoyl-sn-glycerol 3-phosphate (14-methyl-hexadecanoyl, anteiso-C17) in the cytosol. anteisoheptadecanoyl-1-acylglycerol-3-phosphate O-acyltransferase, encoded by g.1051.peg.1997.
- CTP + H+ + 1,2-dianteisoheptadecanoyl-sn-glycerol 3-phosphate (14-methyl-hexadecanoyl, anteiso-C17) -> CDP-1,2-dianteisoheptadecanoylglycerol (14-methyl-hexadecanoyl, anteiso-C17) + Diphosphate in the cytosol. anteisoheptadecanoyl-phosphatidate cytidylyltransferase, encoded by g.1051.peg.2178.
- CDP-1,2-dianteisoheptadecanoylglycerol (14-methyl-hexadecanoyl, anteiso-C17) + Glycerol 3-phosphate -> CMP + H+ + Phosphatidylglycerophosphate (14-methyl-hexadecanoyl, anteiso-C17) in the cytosol. anteisoheptadecanoyl-CDPdiacylglycerolsn-glycerol-3-phosphate 3-phosphatidyltransferase, encoded by g.1051.peg.4202 or g.1051.peg.2117.
- H2O + Phosphatidylglycerophosphate (14-methyl-hexadecanoyl, anteiso-C17) -> Phosphatidylglycerol (14-methyl-hexadecanoyl, anteiso-C17) + phosphate in the cytosol. anteisoheptadecanoyl-Phosphatidylglycerophosphate phosphohydrolase, encoded by unknown gene.
- CDP-1,2-dianteisoheptadecanoylglycerol (14-methyl-hexadecanoyl, anteiso-C17) + L-serine -> CMP + H+ + Phosphatidylserine (14-methyl-hexadecanoyl, anteiso-C17) in the cytosol. anteisoheptadecanoyl-CDPdiacylglycerol-serine O-phosphatidyltransferase, encoded by g.1051.peg.1973.
- H+ + Phosphatidylserine (14-methyl-hexadecanoyl, anteiso-C17) -> CO2 + Phosphatidylethanolamine (14-methyl-hexadecanoyl, anteiso-C17) in the cytosol. anteisoheptadecanoyl-phosphatidylserine decarboxylase, encoded by g.1051.peg.5069.
- H2O + 1,2-dianteisoheptadecanoyl-sn-glycerol 3-phosphate (14-methyl-hexadecanoyl, anteiso-C17) -> 1,2-Dianteisoheptadecanoyl-sn-glycerol + phosphate in the cytosol. anteisoheptadecanoyl-phosphatidic acid phosphatase, no gene assigned.
- 1,2-Dianteisoheptadecanoyl-sn-glycerol + UDPglucose <-> H+ + Monoglucosyl-1,2 dianteisoheptadecanoylglycerol + UDP in the cytosol. anteisoheptadecanoyl-UDP-glucosyltransferase (monoglucosyl), encoded by unknown gene.
- Monoglucosyl-1,2 dianteisoheptadecanoylglycerol + UDPglucose <-> Diglucosyl-1,2 dianteisoheptadecanoylglycerol + H+ + UDP in the cytosol. anteisoheptadecanoyl-UDP-glucosyltransferase (diglucosyl), encoded by unknown gene.